Glycolysis/gluconeogenesis in Streptococcus pneumoniae EU NP02
Subsystem of AGORA2 Streptococcus pneumoniae EU NP02, a genome-scale metabolic model of Streptococcus pneumoniae EU NP02, version 2.01. It holds 30 reactions and 29 genes.

reaction | equation | compartment | EC | gene rule | PMID
6PHBG: 6-phospho-beta-glucosidase | Water + Salicin 6-phosphate → 2-(Hydroxymethyl)phenol + D-Glucose 6-phosphate | cytosol | 3.2.1.86 | CN67_RS06515 or CN67_RS05840 | -
G6PI: alpha-D-Glucose 6-phosphate ketol-isomerase | D-Glucose 6-phosphate ⇌ beta-D-glucose 6-phosphate | cytosol | 5.3.1.9 | CN67_RS12910 | -
G6PI3: beta-D-Glucose 6-phosphate ketol-isomerase | beta-D-glucose 6-phosphate ⇌ D-Fructose 6-phosphate | cytosol | 5.3.1.9 | CN67_RS12910 | -
PFK: Phosphofructokinase | ATP + D-Fructose 6-phosphate → ADP + D-Fructose 1,6-bisphosphate + proton | cytosol | 2.7.1.11 | 760878.3.1243_22.peg | -
FBA: Fructose-Bisphosphate Aldolase | D-Fructose 1,6-bisphosphate ⇌ Dihydroxyacetone phosphate + Glyceraldehyde 3-phosphate | cytosol | 4.1.2.13 | 760878.3.574_5.peg | -
TPI: Triose-Phosphate Isomerase | Dihydroxyacetone phosphate ⇌ Glyceraldehyde 3-phosphate | cytosol | 5.3.1.1 | 760878.3.1037_45.peg | -
D_GLY3PRi: glyceraldehyde-3-phosphate dehydrogenase (NADP+) irreversible | Glyceraldehyde 3-phosphate + Water + Nicotinamide adenine dinucleotide phosphate → 3-Phospho-D-glycerate + 2 proton + Nicotinamide adenine dinucleotide phosphate - reduced | cytosol | - | CN67_RS10180 | -
PGK: Phosphoglycerate Kinase | 3-Phospho-D-glycerate + ATP ⇌ 3-Phospho-D-glyceroyl phosphate + ADP | cytosol | 2.7.2.3 | 760878.3.479_30.peg | -
GAPD: Glyceraldehyde-3-Phosphate Dehydrogenase | Glyceraldehyde 3-phosphate + Nicotinamide adenine dinucleotide + hydrogenphosphate ⇌ 3-Phospho-D-glyceroyl phosphate + proton + Nicotinamide adenine dinucleotide - reduced | cytosol | 1.2.1.12, 1.2.1.59 | 760878.3.1949_11.peg | -
GAPD_NADP: D-Glyceraldehyde-3-phosphate:NADP+ oxidoreductase(phosphorylating) | Glyceraldehyde 3-phosphate + Nicotinamide adenine dinucleotide phosphate + hydrogenphosphate ⇌ 3-Phospho-D-glyceroyl phosphate + proton + Nicotinamide adenine dinucleotide phosphate - reduced | cytosol | 1.2.1.13, 1.2.1.59 | 760878.3.1462_12.peg | -
PGM: Phosphoglycerate Mutase | D-Glycerate 2-phosphate ⇌ 3-Phospho-D-glycerate | cytosol | 5.4.2.1, 5.4.2.11, 5.4.2.12 | 760878.3.955_33.peg | -
PGI: Glucose-6-Phosphate Isomerase | D-Glucose 6-phosphate ⇌ D-Fructose 6-phosphate | cytosol | 5.3.1.9 | 760878.3.2006_27.peg | -
PGMT: Phosphoglucomutase | D-Glucose 1-phosphate ⇌ D-Glucose 6-phosphate | cytosol | 5.4.2.2, 5.4.2.5, 5.4.2.8 | CN67_RS08505 | -
6PHBG2: Salicin 6 phosphate glucohydrolase | Water + Salicin 6-phosphate → 2-(Hydroxymethyl)phenol + beta-D-glucose 6-phosphate | cytosol | 3.2.1.86 | CN67_RS06515 or CN67_RS05840 | -
AB6PGH: Arbutin 6-phosphate glucohydrolase | Arbutin 6-phosphate + Water → D-Glucose 6-phosphate + Hydroquinone | cytosol | 3.2.1.86 | CN67_RS05840 or CN67_RS06515 | -
AB6PGH2: Arbutin 6-phosphate glucohydrolase | Arbutin 6-phosphate + Water → beta-D-glucose 6-phosphate + Hydroquinone | cytosol | 3.2.1.86 | CN67_RS06515 or CN67_RS05840 | -
ACS: Acetyl Coenzyme A Synthetase | Acetate + ATP + Coenzyme A → Acetyl-CoA + AMP + Diphosphate | cytosol | 6.2.1.1 | - | -
PDHbr: pyruvate dehydrogenase (dihydrolipoamide) reversible | S-Acetyldihydrolipoamide + Coenzyme A ⇌ Acetyl-CoA + dihydrolipoamide | cytosol | 2.3.1.12 | CN67_RS10295 | -
PDHc: pyruvate dehydrogenase (dihydrolipoamide dehydrogenase) | dihydrolipoamide + Nicotinamide adenine dinucleotide → proton + lipoamide + Nicotinamide adenine dinucleotide - reduced | cytosol | 1.8.1.4 | CN67_RS10290 or CN67_RS08055 | -
ALCD2x: alcohol dehydrogenase (ethanol) | Ethanol + Nicotinamide adenine dinucleotide ⇌ Acetaldehyde + proton + Nicotinamide adenine dinucleotide - reduced | cytosol | 1.1.1.1, 1.1.1.71 | CN67_RS04665 or CN67_RS06895 or CN67_RS12615 | -
BGLA1: 6-phospho-beta-glucosidase | 6-Phospho-beta-D-glucosyl-(1,4)-D-glucose + Water → D-Glucose 6-phosphate + D-glucose | cytosol | 3.2.1.86 | CN67_RS06515 or CN67_RS05840 | -
GALM1r: aldose 1-epimerase (glucose), reversible | beta D-glucose ⇌ D-glucose | cytosol | 5.1.3.3 | CN67_RS03560 | -
HEX1: Hexokinase (D-Glucose:ATP) | ATP + D-glucose → ADP + D-Glucose 6-phosphate + proton | cytosol | 2.7.1.1, 2.7.1.2 | CN67_RS06235 | -
ENO: Enolase | D-Glycerate 2-phosphate ⇌ Water + Phosphoenolpyruvate | cytosol | 4.2.1.11 | 760878.3.1470_3.peg | -
PYK: Pyruvate Kinase | ADP + proton + Phosphoenolpyruvate → ATP + Pyruvate | cytosol | 2.7.1.40 | 760878.3.1244_36.peg | -
LDH_L: L-Lactate Dehydrogenase | L-lactate + Nicotinamide adenine dinucleotide ⇌ proton + Nicotinamide adenine dinucleotide - reduced + Pyruvate | cytosol | 1.1.1.27 | CN67_RS10535 | -
FRUK: fructose-1-phosphate kinase | ATP + D-Fructose 1-phosphate → ADP + D-Fructose 1,6-bisphosphate + proton | cytosol | 2.7.1.56 | CN67_RS09015 and CN67_RS10410 | -
GLGC: glucose-1-phosphate adenylyltransferase | ATP + D-Glucose 1-phosphate + proton → ADP alpha-D-glucoside(2-) + Diphosphate | cytosol | 2.7.7.27 | CN67_RS10190 and CN67_RS10195 | -
HEXb: ATPD-glucose 6-phosphotransferase | ATP + beta D-glucose → ADP + beta-D-glucose 6-phosphate + proton | cytosol | 2.7.1.1 | CN67_RS06235 | -
PFK_2: Phosphofructokinase | ATP + D-Tagatose 6-phosphate → ADP + proton + D-Tagatose 1,6-biphosphate | cytosol | 2.7.1.11 | (CN67_RS09015 and CN67_RS10410) or CN67_RS09125 | -